Anaplerotic Reactions in Sphingomonas phyllosphaerae 5 2
Subsystem of EMBL GEMs Sphingomonas phyllosphaerae 5 2, a genome-scale metabolic model of Sphingomonas phyllosphaerae 5 2. It holds 5 reactions and 7 genes.
The model file names no subsystems; reactions are grouped by the subsystem or pathway that their identifiers have in BiGG, VMH, KEGG or MetaCyc, so a group may be only a fragment of its pathway.

1. Malic enzyme (NADP), EC 1.1.1.40
   L-Malate + NADP+ => CO2 + NADPH + Pyruvate  (cytosol)
   Genes: WP_022685151.1

2. Inorganic diphosphatase, EC 3.6.1.1
   H2O + Diphosphate => H+ + 2 Phosphate  (cytosol)
   Genes: WP_022684674.1 or WP_022684849.1 or WP_022685673.1 or WP_022686318.1

3. Inorganic triphosphatase, EC 3.6.1.25
   H2O + Inorganic triphosphate => H+ + Phosphate + Diphosphate  (cytosol)
   Genes: WP_022684674.1 or WP_022686318.1

4. Phosphoenolpyruvate carboxylase, EC 4.1.1.31
   CO2 + H2O + Phosphoenolpyruvate => H+ + Oxaloacetate + Phosphate  (cytosol)
   Genes: WP_022685033.1

5. Phosphoenolpyruvate carboxykinase, EC 4.1.1.49
   ATP + Oxaloacetate => ADP + CO2 + Phosphoenolpyruvate  (cytosol)
   Genes: WP_022686556.1